Pathway: Metabolic pathways - Metapseudomonas furukawaii (part 5 of 11)
KEGG pathway pfuw01100
Organism: Metapseudomonas furukawaii (Prokaryotes > Bacteria > other Gammaproteobacteria > Metapseudomonas)
Genes are placed on KEGG's reference pathway by orthology. The organism may not use every step.

[Assimilatory sulfate reduction, sulfate => H2S (module M00176, complete in this genome)]
Step 4: Sulfite <=> Hydrogen sulfide. Hydrogen sulfide + 3 NADP+ + 3 H2O <=> Sulfite + 3 NADPH + 3 H+ (R00858, EC 1.8.1.2). Catalysed by sulfite reductase (NADPH) flavoprotein alpha-component: KF707C_29500, KF707C_32320, KF707C_9160; sulfite reductase (NADPH) hemoprotein beta-component: KF707C_20430, KF707C_8170.

[Glycine cleavage system (module M00621, complete in this genome)]
Step 1: Glycine + Lipoylprotein <=> [Protein]-S8-aminomethyldihydrolipoyllysine + CO2 (R03425, EC 1.4.4.2). Catalysed by glycine cleavage system P protein (glycine dehydrogenase): KF707C_29030, KF707C_54530.
Step 2: [Protein]-S8-aminomethyldihydrolipoyllysine + Tetrahydrofolate <=> Dihydrolipoylprotein + 5,10-Methylenetetrahydrofolate + Ammonia (R04125, EC 2.1.2.10). Catalysed by glycine cleavage system T protein (aminomethyltransferase): KF707C_29050, KF707C_42060, KF707C_42100, KF707C_54550.
Step 3: Dihydrolipoylprotein <=> Lipoylprotein. Dihydrolipoylprotein + NAD+ <=> Lipoylprotein + NADH + H+ (R03815, EC 1.8.1.4). Catalysed by dihydrolipoyl dehydrogenase: KF707C_33960.
Step 4: From the substrate of step 2: Glycine + Tetrahydrofolate <=> Ammonia + 5,10-Methylenetetrahydrofolate. Glycine + Tetrahydrofolate + NAD+ <=> 5,10-Methylenetetrahydrofolate + Ammonia + CO2 + NADH + H+ (R01221, EC 1.4.1.27). Catalysed by glycine cleavage system P protein (glycine dehydrogenase): KF707C_29030, KF707C_54530; dihydrolipoyl dehydrogenase: KF707C_33960; glycine cleavage system T protein (aminomethyltransferase): KF707C_29050, KF707C_42060, KF707C_42100, KF707C_54550; glycine cleavage system H protein: KF707C_29020.

[Catechol ortho-cleavage, catechol => 3-oxoadipate (module M00568, complete in this genome)]
Step 1: Catechol <=> cis,cis-Muconate. Catechol + Oxygen <=> cis,cis-Muconate (R00817, EC 1.13.11.1). Catalysed by catechol 1,2-dioxygenase: KF707C_38510, KF707C_41460.
Step 2: cis,cis-Muconate <=> (S)-5-Oxo-2,5-dihydrofuran-2-acetate (R06989, EC 5.5.1.1). Catalysed by muconate cycloisomerase: KF707C_41480.
Step 3: (S)-5-Oxo-2,5-dihydrofuran-2-acetate <=> 2-Oxo-2,3-dihydrofuran-5-acetate (R06990, EC 5.3.3.4). Catalysed by muconolactone D-isomerase: KF707C_41470.
Step 4: 2-Oxo-2,3-dihydrofuran-5-acetate <=> 3-Oxoadipate. 2-Oxo-2,3-dihydrofuran-5-acetate + H2O <=> 3-Oxoadipate (R02991, EC 3.1.1.24). Catalysed by 3-oxoadipate enol-lactonase: KF707C_17990, KF707C_28340.

[Leucine biosynthesis, 2-oxoisovalerate => 2-oxoisocaproate (module M00432, complete in this genome)]
Step 1: 3-Methyl-2-oxobutanoic acid + Acetyl-CoA <=> alpha-Isopropylmalate. alpha-Isopropylmalate + CoA <=> Acetyl-CoA + 3-Methyl-2-oxobutanoic acid + H2O (R01213, EC 2.3.3.13). Catalysed by 2-isopropylmalate synthase: KF707C_10790, KF707C_48520.
Step 2: alpha-Isopropylmalate => (2R,3S)-3-Isopropylmalate. alpha-Isopropylmalate <=> 2-Isopropylmaleate + H2O (R03968, EC 4.2.1.33). Catalysed by 3-isopropylmalate/(R)-2-methylmalate dehydratase large subunit: KF707C_35630; 3-isopropylmalate/(R)-2-methylmalate dehydratase small subunit: KF707C_35620. Then: (2R,3S)-3-Isopropylmalate <=> 2-Isopropylmaleate + H2O (R04001, EC 4.2.1.33). Catalysed by 3-isopropylmalate/(R)-2-methylmalate dehydratase large subunit: KF707C_35630; 3-isopropylmalate/(R)-2-methylmalate dehydratase small subunit: KF707C_35620.
Step 3: (2R,3S)-3-Isopropylmalate <=> 4-Methyl-2-oxopentanoate. (2R,3S)-3-Isopropylmalate + NAD+ <=> (2S)-2-Isopropyl-3-oxosuccinate + NADH + H+ (R04426, EC 1.1.1.85). Catalysed by 3-isopropylmalate dehydrogenase: KF707C_35600. Then: 4-Methyl-2-oxopentanoate + CO2 <=> (2S)-2-Isopropyl-3-oxosuccinate (R01652). Non-enzymatic.

[Fatty acid biosynthesis, initiation (module M00082, complete in this genome)]
Step 1: Acetyl-CoA <=> Malonyl-CoA. ATP + Acetyl-CoA + HCO3- <=> ADP + Orthophosphate + Malonyl-CoA (R00742, EC 6.4.1.2). Catalysed by acetyl-CoA carboxylase, biotin carboxylase subunit: KF707C_51140; acetyl-CoA carboxylase carboxyl transferase subunit alpha: KF707C_45170; acetyl-CoA carboxylase carboxyl transferase subunit beta: KF707C_35530; acetyl-CoA carboxylase biotin carboxyl carrier protein: KF707C_51130.
Step 2: Malonyl-CoA <=> Malonyl-[acyl-carrier protein]. Malonyl-CoA + Acyl-carrier protein <=> CoA + Malonyl-[acyl-carrier protein] (R01626, EC 2.3.1.39). Catalysed by [acyl-carrier-protein] S-malonyltransferase: KF707C_18990.
Step 3: From the substrate of step 1: Acetyl-CoA <=> Acetyl-[acyl-carrier protein]. Reaction R01624. No gene is listed for this step.
Step 4: Acetyl-[acyl-carrier protein] + Malonyl-[acyl-carrier protein] <=> Acetoacetyl-[acp]. Reaction R04355 (KF707C_33760, KF707C_19020, KF707C_24790), as in step 1 of module M00083.
Alternative to steps 3-4: Acetyl-CoA + Malonyl-[acyl-carrier protein] <=> Acetoacetyl-[acp]. Acetyl-CoA + Malonyl-[acyl-carrier protein] <=> Acetoacetyl-[acp] + CoA + CO2 (R10707, EC 2.3.1.180). Catalysed by 3-oxoacyl-[acyl-carrier-protein] synthase III: KF707C_17320; acetoacetyl-[acyl-carrier protein] synthase: KF707C_54090.

[dTDP-L-Rha biosynthesis, Glc-1P => dTDP-L-Rha (module M00793, complete in this genome)]
Step 1: D-Glucose 1-phosphate <=> dTDP-glucose. dTTP + D-Glucose 1-phosphate <=> Diphosphate + dTDP-glucose (R02328, EC 2.7.7.24). Catalysed by glucose-1-phosphate thymidylyltransferase: KF707C_17300, KF707C_53990.
Step 2: dTDP-glucose <=> dTDP-4-oxo-6-deoxy-D-glucose. dTDP-glucose <=> dTDP-4-oxo-6-deoxy-D-glucose + H2O (R06513, EC 4.2.1.46). Catalysed by dTDP-glucose 4,6-dehydratase: KF707C_17290, KF707C_53980.
Step 3: dTDP-4-oxo-6-deoxy-D-glucose <=> dTDP-4-dehydro-beta-L-rhamnose (R06514, EC 5.1.3.13). Catalysed by dTDP-4-dehydrorhamnose 3,5-epimerase: KF707C_54000.
Step 4: dTDP-4-dehydro-beta-L-rhamnose <=> dTDP-L-rhamnose. dTDP-L-rhamnose + NADP+ <=> dTDP-4-dehydro-beta-L-rhamnose + NADPH + H+ (R02777, EC 1.1.1.133). Catalysed by dTDP-4-dehydrorhamnose reductase: KF707C_54010, KF707C_6290.

[Lipoic acid biosynthesis, plants and bacteria, octanoyl-ACP => dihydrolipoyl-E2/H (module M00881, complete in this genome)]
Step 1: Octanoyl-[acp] <=> [Lipoyl-carrier protein E2]-N6-octanoyl-L-lysine. Octanoyl-[acp] + Lipoyl-carrier protein E2 <=> [Lipoyl-carrier protein E2]-N6-octanoyl-L-lysine + Acyl-carrier protein (R12427, EC 2.3.1.181). Catalysed by lipoyl(octanoyl) transferase: KF707C_7400.
Step 2: [Lipoyl-carrier protein E2]-N6-octanoyl-L-lysine <=> Enzyme N6-(dihydrolipoyl)lysine. [Lipoyl-carrier protein E2]-N6-octanoyl-L-lysine + [Fe-S] cluster scaffold protein carrying a [4Fe-4S]2+ cluster + 2 S-Adenosyl-L-methionine + 2 Reduced [2Fe-2S] ferredoxin + 8 H+ <=> Enzyme N6-(dihydrolipoyl)lysine + [Fe-S] cluster scaffold protein + 2 Hydrogen sulfide + 4 Fe2+ + 2 L-Methionine + 2 5'-Deoxyadenosine + 2 Oxidized [2Fe-2S] ferredoxin (R12423, EC 2.8.1.8). Catalysed by lipoyl synthase: KF707C_7410.
Step 3: From the substrate of step 1: Octanoyl-[acp] <=> [Glycine cleavage system H]-N6-octanoyl-L-lysine. Octanoyl-[acp] + Glycine cleavage system H <=> [Glycine cleavage system H]-N6-octanoyl-L-lysine + Acyl-carrier protein (R12428, EC 2.3.1.181). Catalysed by lipoyl(octanoyl) transferase: KF707C_7400.
Step 4: [Glycine cleavage system H]-N6-octanoyl-L-lysine <=> Dihydrolipoylprotein. [Glycine cleavage system H]-N6-octanoyl-L-lysine + [Fe-S] cluster scaffold protein carrying a [4Fe-4S]2+ cluster + 2 S-Adenosyl-L-methionine + 2 Reduced [2Fe-2S] ferredoxin + 8 H+ <=> Dihydrolipoylprotein + [Fe-S] cluster scaffold protein + 2 Hydrogen sulfide + 4 Fe2+ + 2 L-Methionine + 2 5'-Deoxyadenosine + 2 Oxidized [2Fe-2S] ferredoxin (R12424, EC 2.8.1.8). Catalysed by lipoyl synthase: KF707C_7410.

[Guanine ribonucleotide degradation, GMP => Urate (module M00959, complete in this genome)]
Step 1: GMP <=> Guanosine. GMP + H2O <=> Guanosine + Orthophosphate (R01227, EC 3.1.3.5, 3.1.3.-). Catalysed by 5'-nucleotidase: KF707C_30870; 5'/3'-nucleotidase: KF707C_11650, KF707C_45050; GMP/IMP 5'-nucleotidase: KF707C_54120.
Step 2: Guanosine <=> Guanine. Guanosine + Orthophosphate <=> Guanine + alpha-D-Ribose 1-phosphate (R02147, EC 2.4.2.1). Catalysed by purine-nucleoside/S-methyl-5'-thioadenosine phosphorylase / adenosine deaminase: KF707C_8710; purine/pyrimidine-nucleoside phosphorylase: KF707C_34110.
Step 3: Guanine <=> Xanthine. Guanine + H2O <=> Xanthine + Ammonia (R01676, EC 3.5.4.3). Catalysed by guanine deaminase: KF707C_36360.
Step 4: Xanthine <=> Urate. Reaction R02103 (KF707C_36330, KF707C_36340), as in step 7 of module M00958.

[UDP-MurNAc biosynthesis, anhMurNAc => UDP-MurNAc (module M00996, complete in this genome)]
Step 1: 1,6-Anhydro-N-acetyl-beta-muramate <=> N-Acetylmuramic acid 6-phosphate. ATP + 1,6-Anhydro-N-acetyl-beta-muramate + H2O <=> ADP + N-Acetylmuramic acid 6-phosphate (R12755, EC 2.7.1.170). Catalysed by anhydro-N-acetylmuramic acid kinase: KF707C_5360.
Step 2: N-Acetylmuramic acid 6-phosphate <=> N-Acetylmuramate. N-Acetylmuramic acid 6-phosphate + H2O <=> N-Acetylmuramate + Orthophosphate (R11785, EC 3.1.3.105). Catalysed by N-acetyl-D-muramate 6-phosphate phosphatase: KF707C_39350.
Step 3: N-Acetylmuramate <=> N-Acetylmuramic acid alpha-1-phosphate. N-Acetylmuramate + ATP <=> N-Acetylmuramic acid alpha-1-phosphate + ADP (R11024, EC 2.7.1.221). Catalysed by N-acetylmuramate 1-kinase: KF707C_5070.
Step 4: N-Acetylmuramic acid alpha-1-phosphate <=> UDP-N-acetylmuramate. N-Acetylmuramic acid alpha-1-phosphate + UTP <=> UDP-N-acetylmuramate + Diphosphate (R11025, EC 2.7.7.99). Catalysed by N-acetyl-alpha-D-muramate 1-phosphate uridylyltransferase: KF707C_5080.

[Serine biosynthesis, glycerate-3P => serine (module M00020, complete in this genome)]
Step 1: 3-Phospho-D-glycerate <=> 3-Phosphonooxypyruvate. 3-Phospho-D-glycerate + NAD+ <=> 3-Phosphonooxypyruvate + NADH + H+ (R01513, EC 1.1.1.95). Catalysed by D-3-phosphoglycerate dehydrogenase / 2-oxoglutarate reductase: KF707C_2810.
Step 2: 3-Phosphonooxypyruvate <=> O-Phospho-L-serine. O-Phospho-L-serine + 2-Oxoglutarate <=> 3-Phosphonooxypyruvate + L-Glutamate (R04173, EC 2.6.1.52). Catalysed by phosphoserine aminotransferase: KF707C_39300.
Step 3: O-Phospho-L-serine <=> L-Serine. O-Phospho-L-serine + H2O <=> L-Serine + Orthophosphate (R00582, EC 3.1.3.3). Catalysed by phosphoserine phosphatase: KF707C_52150; phosphoserine / homoserine phosphotransferase: KF707C_30820.

[Phenylalanine biosynthesis, chorismate => phenylpyruvate => phenylalanine (module M00024, complete in this genome)]
Step 1: Chorismate <=> Prephenate (R01715, EC 5.4.99.5). Catalysed by chorismate mutase / prephenate dehydratase: KF707C_39290.
Step 2: Prephenate <=> Phenylpyruvate. Prephenate <=> Phenylpyruvate + H2O + CO2 (R01373, EC 4.2.1.51). Catalysed by chorismate mutase / prephenate dehydratase: KF707C_39290.
Step 3: Phenylpyruvate <=> L-Phenylalanine. L-Phenylalanine + 2-Oxoglutarate <=> Phenylpyruvate + L-Glutamate (R00694, EC 2.6.1.1, 2.6.1.57, 2.6.1.9). Catalysed by aspartate aminotransferase: KF707C_31790; histidinol-phosphate aminotransferase: KF707C_39270, KF707C_9710; aromatic-amino-acid transaminase: KF707C_35780.

[Tyrosine biosynthesis, chorismate => arogenate => tyrosine (module M00040, complete in this genome)]
Step 1: Chorismate <=> Prephenate. Reaction R01715 (KF707C_39290), as in step 1 of module M00024.
Step 2: Prephenate <=> L-Arogenate. Oxaloacetate + L-Arogenate <=> L-Aspartate + Prephenate (R01731, EC 2.6.1.57). Catalysed by aromatic-amino-acid transaminase: KF707C_35780.
Step 3: L-Arogenate <=> L-Tyrosine. L-Arogenate + NAD+ <=> L-Tyrosine + CO2 + NADH + H+ (R00732, EC 1.3.1.43). Catalysed by cyclohexadieny/prephenate dehydrogenase / 3-phosphoshikimate 1-carboxyvinyltransferase: KF707C_39260.

[Proline biosynthesis, glutamate => proline (module M00015, complete in this genome)]
Step 1: L-Glutamate <=> L-Glutamyl 5-phosphate. ATP + L-Glutamate <=> ADP + L-Glutamyl 5-phosphate (R00239, EC 2.7.2.11). Catalysed by glutamate 5-kinase: KF707C_8460.
Step 2: L-Glutamyl 5-phosphate <=> L-Glutamate 5-semialdehyde. L-Glutamate 5-semialdehyde + Orthophosphate + NADP+ <=> L-Glutamyl 5-phosphate + NADPH + H+ (R03313, EC 1.2.1.41). Catalysed by glutamate-5-semialdehyde dehydrogenase: KF707C_7300.
Step 3: L-Glutamate 5-semialdehyde <=> (S)-1-Pyrroline-5-carboxylate. L-Glutamate 5-semialdehyde <=> (S)-1-Pyrroline-5-carboxylate + H2O (R03314). Non-enzymatic.
Step 4: (S)-1-Pyrroline-5-carboxylate <=> L-Proline. L-Proline + NADP+ <=> (S)-1-Pyrroline-5-carboxylate + NADPH + H+ (R01251, EC 1.5.1.2). Catalysed by pyrroline-5-carboxylate reductase: KF707C_2620.

[UDP-Glc biosynthesis, Glc => UDP-Glc (module M00549, complete in this genome)]
Step 1: alpha-D-Glucose <=> alpha-D-Glucose 6-phosphate. Reaction R01786 (KF707C_41860), as in step 1 of module M00001.
Step 2: alpha-D-Glucose 6-phosphate <=> D-Glucose 1-phosphate. D-Glucose 1-phosphate <=> alpha-D-Glucose 6-phosphate (R00959, EC 5.4.2.2). Catalysed by phosphomannomutase / phosphoglucomutase: KF707C_55690.
Step 3: D-Glucose 1-phosphate <=> UDP-glucose. UTP + D-Glucose 1-phosphate <=> Diphosphate + UDP-glucose (R00289, EC 2.7.7.9). Catalysed by UTP--glucose-1-phosphate uridylyltransferase: KF707C_27210.

[Betaine biosynthesis, choline => betaine (module M00555, complete in this genome)]
Step 1: Choline <=> Betaine aldehyde. Choline + Acceptor <=> Betaine aldehyde + Reduced acceptor (R01025, EC 1.1.99.1). Catalysed by choline dehydrogenase: KF707C_22490, KF707C_3490, KF707C_49430.
Step 2: Betaine aldehyde <=> Betaine. Betaine aldehyde + NAD+ + H2O <=> Betaine + NADH + 2 H+ (R02565, EC 1.2.1.8). Catalysed by betaine-aldehyde dehydrogenase: KF707C_17690, KF707C_21090, KF707C_22520, KF707C_3500, KF707C_7870. Alternatively: Betaine aldehyde + NADP+ + H2O <=> Betaine + NADPH + 2 H+ (R02566, EC 1.2.1.8). Catalysed by betaine-aldehyde dehydrogenase: KF707C_17690, KF707C_21090, KF707C_22520, KF707C_3500, KF707C_7870.

[Dissimilatory nitrate reduction, nitrate => ammonia (module M00530, complete in this genome)]
Step 1: Nitrate <=> Nitrite. Nitrite + Acceptor + H2O <=> Nitrate + Reduced acceptor (R00798, EC 1.7.99.-). Catalysed by nitrate reductase (cytochrome): KF707C_22670. Alternatively: 2 Ferrocytochrome + Nitrate <=> 2 Ferricytochrome + Nitrite + H2O (R03071, EC 1.9.6.1). Catalysed by nitrate reductase (cytochrome): KF707C_22670.
Step 2: Nitrite <=> Ammonia. Ammonia + 3 NAD+ + 2 H2O <=> Nitrite + 3 NADH + 3 H+ (R00787, EC 1.7.1.15). Catalysed by nitrite reductase (NADH) large subunit: KF707C_19860, KF707C_40520; nitrite reductase (NADH) small subunit: KF707C_40510.

[Phosphatidylethanolamine (PE) biosynthesis, PA => PS => PE (module M00093, complete in this genome)]
Step 1: Phosphatidate <=> CDP-diacylglycerol. CTP + Phosphatidate <=> Diphosphate + CDP-diacylglycerol (R01799, EC 2.7.7.41). Catalysed by phosphatidate cytidylyltransferase: KF707C_45290.
Step 2: CDP-diacylglycerol <=> Phosphatidylserine. CDP-diacylglycerol + L-Serine <=> CMP + Phosphatidylserine (R01800, EC 2.7.8.8). Catalysed by CDP-diacylglycerol---serine O-phosphatidyltransferase: KF707C_48630.
Step 3: Phosphatidylserine <=> Phosphatidylethanolamine. Phosphatidylserine <=> Phosphatidylethanolamine + CO2 (R02055, EC 4.1.1.65). Catalysed by phosphatidylserine decarboxylase: KF707C_52120.

[Arginine biosynthesis, ornithine => arginine (module M00844, complete in this genome)]
Step 1: Carbamoyl phosphate + L-Ornithine <=> L-Citrulline. Carbamoyl phosphate + L-Ornithine <=> Orthophosphate + L-Citrulline (R01398, EC 2.1.3.3). Catalysed by ornithine carbamoyltransferase: KF707C_12890, KF707C_54060.
Step 2: L-Citrulline + L-Aspartate <=> N-(L-Arginino)succinate. ATP + L-Citrulline + L-Aspartate <=> AMP + Diphosphate + N-(L-Arginino)succinate (R01954, EC 6.3.4.5). Catalysed by argininosuccinate synthase: KF707C_13000.
Step 3: N-(L-Arginino)succinate <=> L-Arginine + Fumarate. N-(L-Arginino)succinate <=> Fumarate + L-Arginine (R01086, EC 4.3.2.1). Catalysed by argininosuccinate lyase: KF707C_54970.

[D-Arginine racemization, D-arginine => L-arginine (module M00947, complete in this genome)]
Step 1: D-Arginine <=> 5-Guanidino-2-oxopentanoate. D-Arginine + Acceptor + H2O <=> 5-Guanidino-2-oxopentanoate + Ammonia + Reduced acceptor (R11018, EC 1.4.99.6). Catalysed by D-arginine dehydrogenase: KF707C_10280.
Step 2: 5-Guanidino-2-oxopentanoate <=> L-Arginine. 5-Guanidino-2-oxopentanoate + NADH + H+ + Ammonia <=> L-Arginine + NAD+ + H2O (R11031, EC 1.4.1.25). Catalysed by L-arginine dehydrogenase: KF707C_10270. Alternatively: 5-Guanidino-2-oxopentanoate + NADPH + H+ + Ammonia <=> L-Arginine + NADP+ + H2O (R11032, EC 1.4.1.25). Catalysed by L-arginine dehydrogenase: KF707C_10270.

[Ectoine degradation, ectoine => aspartate (module M00919, complete in this genome)]
Step 1: Ectoine <=> N(alpha)-Acetyl-L-2,4-diaminobutyrate. Ectoine + H2O <=> N(alpha)-Acetyl-L-2,4-diaminobutyrate (R09800, EC 3.5.4.44). Catalysed by ectoine hydrolase: KF707C_22180.
Step 2: N(alpha)-Acetyl-L-2,4-diaminobutyrate <=> L-2,4-Diaminobutanoate. N(alpha)-Acetyl-L-2,4-diaminobutyrate + H2O <=> L-2,4-Diaminobutanoate + Acetate (R09801, EC 3.5.1.125). Catalysed by N2-acetyl-L-2,4-diaminobutanoate deacetylase: KF707C_22190.
Step 3: L-2,4-Diaminobutanoate <=> L-Aspartate 4-semialdehyde. L-Glutamate + L-Aspartate 4-semialdehyde <=> 2-Oxoglutarate + L-2,4-Diaminobutanoate (R06977, EC 2.6.1.76). Catalysed by L-2,4-diaminobutyrate transaminase: KF707C_22230.
Step 4: L-Aspartate 4-semialdehyde <=> L-Aspartate. Reaction R09805. No gene is listed for this step.

[GDP-Man biosynthesis, Fru-6P => GDP-Man (module M01000, complete in this genome)]
Step 1: D-Fructose 6-phosphate <=> D-Mannose 6-phosphate. D-Mannose 6-phosphate <=> D-Fructose 6-phosphate (R00772, EC 5.3.1.8). Catalysed by mannose-1-phosphate guanylyltransferase / mannose-6-phosphate isomerase: KF707C_11050.
Step 2: D-Mannose 6-phosphate <=> D-Mannose 1-phosphate (R01818, EC 5.4.2.8). Catalysed by phosphomannomutase / phosphoglucomutase: KF707C_55690.
Step 3: D-Mannose 1-phosphate <=> GDP-mannose. GTP + D-Mannose 1-phosphate <=> Diphosphate + GDP-mannose (R00885, EC 2.7.7.13). Catalysed by mannose-1-phosphate guanylyltransferase / mannose-6-phosphate isomerase: KF707C_11050.

[Cysteine biosynthesis, serine => cysteine (module M00021, complete in this genome)]
Step 1: L-Serine <=> O-Acetyl-L-serine. L-Serine + Acetyl-CoA <=> O-Acetyl-L-serine + CoA (R00586, EC 2.3.1.30). Catalysed by serine O-acetyltransferase: KF707C_10570, KF707C_26020.
Step 2: O-Acetyl-L-serine + Hydrogen sulfide <=> L-Cysteine. O-Acetyl-L-serine + Hydrogen sulfide <=> L-Cysteine + Acetate (R00897, EC 2.5.1.47). Catalysed by cysteine synthase: KF707C_36920, KF707C_45960.

[Glutathione biosynthesis, glutamate => glutathione (module M00118, complete in this genome)]
Step 1: L-Glutamate <=> gamma-L-Glutamyl-L-cysteine. ATP + L-Glutamate + L-Cysteine <=> ADP + Orthophosphate + gamma-L-Glutamyl-L-cysteine (R00894, EC 6.3.2.2). Catalysed by glutamate---cysteine ligase: KF707C_54380; glutamate---cysteine ligase / carboxylate-amine ligase: KF707C_31030.
Step 2: gamma-L-Glutamyl-L-cysteine <=> Glutathione. ATP + gamma-L-Glutamyl-L-cysteine + Glycine <=> ADP + Orthophosphate + Glutathione (R00497, EC 6.3.2.3). Catalysed by glutathione synthase: KF707C_3050.

[Benzene degradation, benzene => catechol (module M00548, complete in this genome)]
Step 1: Benzene <=> Phenol. Benzene + Oxygen + NADH + H+ <=> Phenol + NAD+ + H2O (R10042, EC 1.14.13.244). Catalysed by phenol/toluene 2-monooxygenase (NADH) P3/A3: dmpN (KF707C_6720); phenol/toluene 2-monooxygenase (NADH) P1/A1: dmpL (KF707C_6700); phenol/toluene 2-monooxygenase (NADH) P2/A2: dmpM (KF707C_6710); phenol/toluene 2-monooxygenase (NADH) P4/A4: dmpO (KF707C_6730); phenol/toluene 2-monooxygenase (NADH) P5/A5: dmpP (KF707C_6740); phenol/toluene 2-monooxygenase (NADH) P0/A0: dmpK (KF707C_6690).
Step 2: Phenol <=> Catechol. Phenol + Oxygen + NADH + H+ <=> Catechol + NAD+ + H2O (R10043, EC 1.14.13.244). Catalysed by phenol/toluene 2-monooxygenase (NADH) P3/A3: dmpN; phenol/toluene 2-monooxygenase (NADH) P1/A1: dmpL; phenol/toluene 2-monooxygenase (NADH) P2/A2: dmpM; phenol/toluene 2-monooxygenase (NADH) P4/A4: dmpO; phenol/toluene 2-monooxygenase (NADH) P5/A5: dmpP; phenol/toluene 2-monooxygenase (NADH) P0/A0: dmpK.

[Anthranilate degradation, anthranilate => catechol (module M00637, complete in this genome)]
Step 1: Anthranilate <=> Catechol. Anthranilate + Oxygen + NADH + H+ <=> Catechol + Ammonia + CO2 + NAD+ (R00823, EC 1.14.12.1). Catalysed by anthranilate 1,2-dioxygenase (deaminating, decarboxylating) large subunit: KF707C_41350; anthranilate 1,2-dioxygenase (deaminating, decarboxylating) small subunit: KF707C_41360; anthranilate 1,2-dioxygenase reductase component: KF707C_41370. Alternatively: Anthranilate + Oxygen + NADPH + H+ <=> Catechol + Ammonia + CO2 + NADP+ (R00825, EC 1.14.12.1). Catalysed by anthranilate 1,2-dioxygenase (deaminating, decarboxylating) large subunit: KF707C_41350; anthranilate 1,2-dioxygenase (deaminating, decarboxylating) small subunit: KF707C_41360; anthranilate 1,2-dioxygenase reductase component: KF707C_41370.

[Phosphate acetyltransferase-acetate kinase pathway, acetyl-CoA => acetate (module M00579, complete in this genome)]
Step 1: Acetyl-CoA <=> Acetyl phosphate. Acetyl-CoA + Orthophosphate <=> CoA + Acetyl phosphate (R00230, EC 2.3.1.8). Catalysed by phosphate acetyltransferase: KF707C_47430.
Step 2: Acetyl phosphate <=> Acetate. ATP + Acetate <=> ADP + Acetyl phosphate (R00315, EC 2.7.2.1). Catalysed by acetate kinase: KF707C_47420.

[Proline degradation, proline => glutamate (module M00970, complete in this genome)]
Step 1: L-Proline <=> (S)-1-Pyrroline-5-carboxylate. L-Proline + Quinone <=> (S)-1-Pyrroline-5-carboxylate + Hydroquinone (R01253, EC 1.5.5.2). Catalysed by RHH-type transcriptional regulator, proline utilization regulon repressor / proline dehydrogenase / delta 1-pyrroline-5-carboxylate dehydrogenase: KF707C_36040.
Step 2: (S)-1-Pyrroline-5-carboxylate <=> L-Glutamate 5-semialdehyde. L-Glutamate 5-semialdehyde <=> (S)-1-Pyrroline-5-carboxylate + H2O (R03314). Non-enzymatic.
Step 3: L-Glutamate 5-semialdehyde <=> L-Glutamate. L-Glutamate 5-semialdehyde + NADP+ + H2O <=> L-Glutamate + NADPH + H+ (R13148, EC 1.2.1.88). Catalysed by RHH-type transcriptional regulator, proline utilization regulon repressor / proline dehydrogenase / delta 1-pyrroline-5-carboxylate dehydrogenase: KF707C_36040.

[UDP-GlcA/GalA biosynthesis, UDP-Glc => UDP-GlcA => UDP-GalA (module M00999, complete in this genome)]
Step 1: UDP-glucose <=> UDP-glucuronate. UDP-glucose + H2O + 2 NAD+ <=> UDP-glucuronate + 2 NADH + 2 H+ (R00286, EC 1.1.1.22). Catalysed by UDPglucose 6-dehydrogenase: KF707C_25680, KF707C_27200.
Step 2: UDP-glucuronate <=> UDP-D-galacturonate (R01385, EC 5.1.3.6). Catalysed by UDP-glucuronate 4-epimerase: KF707C_25670.

[Cobalamin biosynthesis, anaerobic, uroporphyrinogen III => sirohydrochlorin => cobyrinate a,c-diamide (module M00924, partly present)]
Step 1: Uroporphyrinogen III <=> Precorrin 2. Reaction R03194 (KF707C_26660, KF707C_19850, KF707C_54920), as in step 6 of module M00846.
Step 2: Precorrin 2 <=> Sirohydrochlorin. Reaction R03947 (KF707C_26660), as in step 7 of module M00846.
Step 3: Sirohydrochlorin <=> Cobalt-sirohydrochlorin. Reaction R05807. No gene is listed for this step.
Step 4: Cobalt-sirohydrochlorin <=> Cobalt-factor III. Cobalt-sirohydrochlorin + S-Adenosyl-L-methionine <=> Cobalt-factor III + S-Adenosyl-L-homocysteine (R05808, EC 2.1.1.151). Catalysed by precorrin-2/cobalt-factor-2 C20-methyltransferase: KF707C_6060.
Step 5: Cobalt-factor III <=> Cobalt-precorrin 4. S-Adenosyl-L-methionine + Cobalt-factor III + Reduced acceptor <=> S-Adenosyl-L-homocysteine + Cobalt-precorrin 4 + Acceptor (R11580, EC 2.1.1.272). Catalysed by cobalt-precorrin 5A hydrolase / cobalt-factor III methyltransferase / precorrin-3B C17-methyltransferase: KF707C_6050.
Step 6: Cobalt-precorrin 4 <=> Cobalt-precorrin 5A. Cobalt-precorrin 4 + S-Adenosyl-L-methionine <=> Cobalt-precorrin 5A + S-Adenosyl-L-homocysteine (R05810, EC 2.1.1.271). Catalysed by precorrin-4/cobalt-precorrin-4 C11-methyltransferase: KF707C_6280.
Step 7: Cobalt-precorrin 5A <=> Cobalt-precorrin 5B. Cobalt-precorrin 5A + H2O <=> Cobalt-precorrin 5B + Acetaldehyde (R07772, EC 3.7.1.12). Catalysed by cobalt-precorrin 5A hydrolase: KF707C_6270; cobalt-precorrin 5A hydrolase / cobalt-factor III methyltransferase / precorrin-3B C17-methyltransferase: KF707C_6050.
Step 8: Cobalt-precorrin 5B <=> Cobalt-precorrin 6. Cobalt-precorrin 5B + S-Adenosyl-L-methionine <=> Cobalt-precorrin 6 + S-Adenosyl-L-homocysteine (R07773, EC 2.1.1.195). Catalysed by cobalt-precorrin-5B (C1)-methyltransferase: KF707C_6110.
Step 9: Cobalt-precorrin 6 <=> Cobalt-dihydro-precorrin 6. Cobalt-precorrin 6 + NADH + H+ <=> Cobalt-dihydro-precorrin 6 + NAD+ (R05812, EC 1.3.1.106). Catalysed by precorrin-6A/cobalt-precorrin-6A reductase: KF707C_6120.
Step 10: Cobalt-dihydro-precorrin 6 <=> Cobalt-precorrin 7. Cobalt-dihydro-precorrin 6 + S-Adenosyl-L-methionine <=> Cobalt-precorrin 7 + S-Adenosyl-L-homocysteine + CO2 (R07774, EC 2.1.1.196). Catalysed by precorrin-6B C5,15-methyltransferase / cobalt-precorrin-6B C5,C15-methyltransferase: KF707C_6100.
Step 11: Cobalt-precorrin 7 <=> Cobalt-precorrin 8. Cobalt-precorrin 7 + S-Adenosyl-L-methionine <=> Cobalt-precorrin 8 + S-Adenosyl-L-homocysteine (R07775, EC 2.1.1.289). Catalysed by precorrin-6B C5,15-methyltransferase / cobalt-precorrin-6B C5,C15-methyltransferase: KF707C_6100.
Step 12: Cobalt-precorrin 8 <=> Cobyrinate (R05814, EC 5.4.99.60). Catalysed by precorrin-8X/cobalt-precorrin-8 methylmutase: KF707C_6070.
Step 13: Cobyrinate <=> Cob(II)yrinate a,c diamide. Cobyrinate + 2 L-Glutamine + 2 ATP + 2 H2O <=> Cob(II)yrinate a,c diamide + 2 L-Glutamate + 2 ADP + 2 Orthophosphate (R05815, EC 6.3.5.11). Catalysed by cobyrinic acid a,c-diamide synthase: KF707C_38850.

[Tetrahydrofolate biosynthesis, GTP => THF (module M00126, partly present)]
Step 1: GTP <=> Formamidopyrimidine nucleoside triphosphate. Reaction R00428 (KF707C_19500, KF707C_37920, KF707C_47300, KF707C_56790), as in step 1 of module M00988.
Step 2: Formamidopyrimidine nucleoside triphosphate <=> 2,5-Diaminopyrimidine nucleoside triphosphate. Reaction R05046 (KF707C_19500, KF707C_37920, KF707C_47300, KF707C_56790), as in step 2 of module M00988.
Step 3: 2,5-Diaminopyrimidine nucleoside triphosphate <=> 2,5-Diamino-6-(5'-triphosphoryl-3',4'-trihydroxy-2'-oxopentyl)-amino-4-oxopyrimidine. Reaction R05048 (KF707C_19500, KF707C_37920, KF707C_47300, KF707C_56790), as in step 3 of module M00988.
Step 4: 2,5-Diamino-6-(5'-triphosphoryl-3',4'-trihydroxy-2'-oxopentyl)-amino-4-oxopyrimidine <=> 7,8-Dihydroneopterin 3'-triphosphate. Reaction R04639 (KF707C_19500, KF707C_37920, KF707C_47300, KF707C_56790), as in step 4 of module M00988.
Step 5: 7,8-Dihydroneopterin 3'-triphosphate <=> Dihydroneopterin phosphate. Reaction R04638. No gene is listed for this step.
Step 6: Dihydroneopterin phosphate <=> 7,8-Dihydroneopterin. Reaction R04621. No gene is listed for this step.
Step 7: 7,8-Dihydroneopterin <=> 6-(Hydroxymethyl)-7,8-dihydropterin. 7,8-Dihydroneopterin <=> Glycolaldehyde + 6-(Hydroxymethyl)-7,8-dihydropterin (R03504, EC 4.1.2.25). Catalysed by 7,8-dihydroneopterin aldolase/epimerase/oxygenase: KF707C_4940.
Step 8: 6-(Hydroxymethyl)-7,8-dihydropterin <=> 6-Hydroxymethyl-7,8-dihydropterin diphosphate. ATP + 6-(Hydroxymethyl)-7,8-dihydropterin <=> AMP + 6-Hydroxymethyl-7,8-dihydropterin diphosphate (R03503, EC 2.7.6.3). Catalysed by 2-amino-4-hydroxy-6-hydroxymethyldihydropteridine diphosphokinase: KF707C_48890, KF707C_4950.
Step 9: From the product of step 7: 6-(Hydroxymethyl)-7,8-dihydropterin <=> Dihydropteroate. 6-(Hydroxymethyl)-7,8-dihydropterin + 4-Aminobenzoate <=> Dihydropteroate + H2O (R03066, EC 2.5.1.15). Catalysed by dihydropteroate synthase: KF707C_49160.
Step 10: From the product of step 8: 6-Hydroxymethyl-7,8-dihydropterin diphosphate <=> Dihydropteroate. 6-Hydroxymethyl-7,8-dihydropterin diphosphate + 4-Aminobenzoate <=> Diphosphate + Dihydropteroate (R03067, EC 2.5.1.15). Catalysed by dihydropteroate synthase: KF707C_49160.
Step 11: Dihydropteroate <=> Dihydrofolate. ATP + Dihydropteroate + L-Glutamate <=> ADP + Orthophosphate + Dihydrofolate (R02237, EC 6.3.2.12, 6.3.2.17). Catalysed by dihydrofolate synthase / folylpolyglutamate synthase: KF707C_35520.
Step 12: Dihydrofolate <=> Tetrahydrofolate. Tetrahydrofolate + NAD+ <=> Dihydrofolate + NADH + H+ (R00936, EC 1.5.1.3). Catalysed by dihydrofolate reductase: KF707C_2120; dihydromonapterin reductase / dihydrofolate reductase: KF707C_47290. Alternatively: Tetrahydrofolate + NADP+ <=> Dihydrofolate + NADPH + H+ (R00939, EC 1.5.1.3). Catalysed by dihydrofolate reductase: KF707C_2120; dihydromonapterin reductase / dihydrofolate reductase: KF707C_47290.

[Pentose phosphate pathway (Pentose phosphate cycle) (module M00004, partly present)]
Step 1: beta-D-Glucose 6-phosphate <=> D-Glucono-1,5-lactone 6-phosphate. Reaction R02736 (KF707C_41740, KF707C_56490), as in step 1 of module M00008. Alternatively: beta-D-Glucose 6-phosphate + NAD+ <=> D-Glucono-1,5-lactone 6-phosphate + NADH + H+ (R10907, EC 1.1.1.363). Catalysed by glucose-6-phosphate 1-dehydrogenase: KF707C_41740, KF707C_56490.
Step 2: D-Glucono-1,5-lactone 6-phosphate <=> 6-Phospho-D-gluconate. Reaction R02035 (KF707C_41730), as in step 2 of module M00008.
Step 3: 6-Phospho-D-gluconate <=> D-Ribulose 5-phosphate. Reaction R01528 or R10221. No gene is listed for this step.
Step 4: D-Ribulose 5-phosphate <=> D-Xylulose 5-phosphate. Reaction R01529 (KF707C_5180), as in step 4 of module M00007.
Step 5: From the product of step 3: D-Ribulose 5-phosphate <=> D-Ribose 5-phosphate. Reaction R01056 (KF707C_2910), as in step 5 of module M00007.
Step 6: D-Ribose 5-phosphate + D-Xylulose 5-phosphate <=> Sedoheptulose 7-phosphate + D-Glyceraldehyde 3-phosphate. Reaction R01641 (KF707C_23210, KF707C_23220, KF707C_3340), as in step 3 of module M00007.
Step 7: Sedoheptulose 7-phosphate + D-Glyceraldehyde 3-phosphate <=> D-Erythrose 4-phosphate + D-Fructose 6-phosphate. Reaction R08575 (KF707C_21420), as in step 2 of module M00007.
